One subsystem of KBase model GCF_000009045.1, a genome-scale metabolic model of Bacillus subtilis subsp. subtilis str. 168: 16 reactions and 17 genes.
The model file names no subsystems; reactions are grouped by the subsystem or pathway that their identifiers have in BiGG, VMH, KEGG or MetaCyc, so a group may be only a fragment of its pathway.

- ATP + D-Ribulose ⇌ ADP + H+ + D-Ribulose5-phosphate in the cytosol. ATP:D-ribulose 5-phosphotransferase (EC 2.7.1.16, 2.7.1.47), encoded by araB. KEGG R01526.
- Xylose ⇌ D-Lyxulose in the cytosol. D-xylose aldose-ketose-isomerase (EC 5.3.1.5), encoded by xylA. KEGG R01432.
- ATP + D-Lyxulose ⇌ ADP + H+ + D-Xylulose5-phosphate in the cytosol. ATP:D-xylulose 5-phosphotransferase (EC 2.7.1.17), encoded by xylB. KEGG R01639.
- L-ribulose-5-phosphate ⇌ D-Xylulose5-phosphate in the cytosol. L-ribulose-5-phosphate 4-epimerase (EC 5.1.3.4), encoded by araD. KEGG R05850.
- UTP + Glucose-1-phosphate ⇌ PPi + UDP-glucose in the cytosol. UTP:alpha-D-glucose-1-phosphate uridylyltransferase (EC 2.7.7.9), encoded by gtaB and yngB and ytdA. KEGG R00289.
- D-Galacturonate ⇌ D-Tagaturonate in the cytosol. D-Galacturonate aldose-ketose-isomerase (EC 5.3.1.12), encoded by uxaC. KEGG R01983.
- NAD + D-Altronate ⇌ NADH + H+ + D-Tagaturonate in the cytosol. D-Altronate:NAD+ 3-oxidoreductase (EC 1.1.1.58), encoded by uxaB. KEGG R02555.
- H2O + NADP + 2,5-Dioxopentanoate → NADPH + 2-Oxoglutarate + 2 H+ in the cytosol. 2,5-dioxopentanoate:NADP+ 5-oxidoreductase (EC 1.2.1.26, 1.2.1.3), encoded by gucD. KEGG R00264.
- ATP + L-Lyxulose ⇌ ADP + H+ + L-Xylulose 1-phosphate in the cytosol. ATP:L-xylulose 1-phosphotransferase (EC 2.7.1.5), encoded by rhaB. KEGG R01902.
- D-Altronate → H2O + 2-keto-3-deoxygluconate in the cytosol. D-altronate hydro-lyase (2-dehydro-3-deoxy-D-gluconate-forming) (EC 4.2.1.7), encoded by uxaA. KEGG R01540.
- NAD + D-Mannonate ⇌ NADH + H+ + D-Fructuronate in the cytosol. D-Mannonate:NAD+ 5-oxidoreductase (EC 1.1.1.57), encoded by uxuB. KEGG R02454.
- Glucuronate ⇌ D-Fructuronate in the cytosol. D-glucuronate aldose-ketose-isomerase (EC 5.3.1.12), encoded by uxaC. KEGG R01482.
- NADP + L-Lyxitol ⇌ NADPH + H+ + L-Arabinose in the cytosol. L-Arabitol:NADP+ 1-oxidoreductase (EC 1.1.1.21), encoded by ytbE and pgoN. KEGG R01759.
- L-Arabinose ⇌ L-Ribulose in the cytosol. L-Arabinose aldose-ketose-isomerase (EC 5.3.1.4), encoded by araA. KEGG R01761.
- ATP + L-Ribulose ⇌ ADP + H+ + L-ribulose-5-phosphate in the cytosol. ATP:L-ribulose 5-phosphotransferase (EC 2.7.1.16), encoded by araB. KEGG R02439.
- D-Mannonate → H2O + 2-keto-3-deoxygluconate in the cytosol. D-mannonate hydro-lyase (EC 4.2.1.8), encoded by uxuA. KEGG R05606.

Genes: xylB, araD, araB, araA, xylA, gtaB, yngB, ytdA, uxaC, uxaB, gucD, rhaB, uxaA, uxuB, ytbE, pgoN, uxuA

Subsystem: Pentose and glucuronate interconversions